# Starch and sucrose metabolism - Rhodococcus sp. RDE2
KEGG pathway rhrd00500
Organism: Rhodococcus sp. RDE2 (Prokaryotes > Bacteria > Actinomycetota > Rhodococcus)
Derived from the reference map by orthology, which does not show that the pathway is active here.
Only part of this genome's gene assignments is listed here.
Class: Metabolism > Carbohydrate metabolism

[Glycogen biosynthesis, glucose-1P => glycogen/starch (module M00854, complete in this genome)]
1. D-Glucose 1-phosphate => UDP-glucose. Reaction R00289.
2. UDP-glucose => Amylose. UDP-glucose + Amylose <=> UDP + Amylose (R00292, EC 2.4.1.11). Catalysed by glycogen synthase: RDE2_32020.
3. From the substrate of step 1: D-Glucose 1-phosphate => ADP-glucose. ATP + D-Glucose 1-phosphate <=> Diphosphate + ADP-glucose (R00948, EC 2.7.7.27). Catalysed by glucose-1-phosphate adenylyltransferase: glgC (RDE2_13460).
4. ADP-glucose => Amylose. Reaction R02421.
5. Amylose <=> Starch (R02110, EC 2.4.1.18). Catalysed by 1,4-alpha-glucan branching enzyme: RDE2_32010.

[Trehalose biosynthesis, D-glucose-1P => trehalose (module M00565, partly present)]
1. D-Glucose 1-phosphate => ADP-glucose. Reaction R00948 (glgC), as in step 3 of module M00854.
2. ADP-glucose => Amylose. Reaction R02421.
3. Amylose => Starch. Reaction R02110 (RDE2_32010), as in step 5 of module M00854.
4. Starch => Maltodextrin. Starch + n H2O <=> (n+1) Maltodextrin (R11261, EC 3.2.1.68). Catalysed by isoamylase: RDE2_29450, glgX (RDE2_32120).
5. Maltodextrin <=> 1-alpha-D-[(1->4)-alpha-D-Glucosyl](n-1)-alpha-D-glucopyranoside (R01824, EC 5.4.99.15). Catalysed by (1->4)-alpha-D-glucan 1-alpha-D-glucosylmutase: treY (RDE2_29460).
6. 1-alpha-D-[(1->4)-alpha-D-Glucosyl](n-1)-alpha-D-glucopyranoside => alpha,alpha-Trehalose. 1-alpha-D-[(1->4)-alpha-D-Glucosyl](n-1)-alpha-D-glucopyranoside + H2O <=> alpha,alpha-Trehalose + Maltodextrin (R11256, EC 3.2.1.141). Catalysed by maltooligosyltrehalose trehalohydrolase: treZ (RDE2_29530).

[Glycogen degradation, glycogen => glucose-6P (module M00855, partly present)]
1. Starch => D-Glucose 1-phosphate. Starch + Orthophosphate <=> Amylose + D-Glucose 1-phosphate (R02111, EC 2.4.1.1). Catalysed by glycogen phosphorylase: glgP (RDE2_17480); 4-alpha-glucanotransferase: RDE2_16540.
2. D-Glucose 1-phosphate <=> D-Glucose 6-phosphate (R08639, EC 5.4.2.2). Catalysed by phosphoglucomutase: pgm (RDE2_32660).

[Further reactions]
- alpha,alpha-Trehalose => D-Glucose. alpha,alpha-Trehalose + H2O <=> 2 D-Glucose (R00010, EC 3.2.1.28). Catalysed by alpha,alpha-trehalase: RDE2_31310.
- D-Glucose 6-phosphate <=> D-Fructose 6-phosphate (R00771, EC 5.3.1.9). Catalysed by glucose-6-phosphate isomerase: pgi_1 (RDE2_10400), pgi_2 (RDE2_44210).
- alpha-Maltose 1-phosphate => Amylose. alpha-Maltose 1-phosphate + Amylose(n) <=> Orthophosphate + Amylose(n+2) (R09994, EC 2.4.99.16). Catalysed by starch synthase (maltosyl-transferring): glgE (RDE2_17470).
- Cellobiose => D-Glucose. Cellobiose + H2O <=> 2 D-Glucose (R00306, EC 3.2.1.21). Catalysed by beta-glucosidase: RDE2_14970.
- Cellodextrin => Cellobiose + D-Glucose. Cellodextrin + (n-2) H2O <=> (n-2) D-Glucose + Cellobiose (R02887, EC 3.2.1.21). Catalysed by beta-glucosidase: RDE2_14970.
- Starch <=> Dextrin + Maltose (R02112, EC 3.2.1.1). Catalysed by maltose alpha-D-glucosyltransferase / alpha-amylase: treS (RDE2_08610).
- Maltose => D-Glucose. Maltose + H2O <=> 2 D-Glucose (R00028, EC 3.2.1.20). Catalysed by alpha-glucosidase: RDE2_18180.
- Maltose <=> alpha,alpha-Trehalose (R01557, EC 5.4.99.16). Catalysed by maltose alpha-D-glucosyltransferase / alpha-amylase: treS.
- Maltose => D-Glucose + Amylose. Amylose + n D-Glucose <=> n Maltose (R05196, EC 2.4.1.25). Catalysed by 4-alpha-glucanotransferase: RDE2_16540.
- Maltose => alpha-Maltose 1-phosphate. ATP + Maltose <=> ADP + alpha-Maltose 1-phosphate (R09945, EC 2.7.1.175). Catalysed by maltokinase: mak (RDE2_08600).
- Maltodextrin => Maltose. Maltodextrin + H2O <=> Maltose (R11262, EC 3.2.1.1). Catalysed by maltose alpha-D-glucosyltransferase / alpha-amylase: treS.
- Sucrose => D-Glucose + D-Fructose. Sucrose + H2O <=> D-Fructose + D-Glucose (R00801, EC 3.2.1.20). Catalysed by alpha-glucosidase: RDE2_18180.
- D-Fructose => D-Fructose 6-phosphate. ATP + D-Fructose <=> ADP + D-Fructose 6-phosphate (R00760, EC 2.7.1.4). Catalysed by fructokinase: RDE2_12730.
- beta-D-Glucoside => D-Glucose. beta-D-Glucoside + H2O <=> D-Glucose + ROH (R03527, EC 3.2.1.21). Catalysed by beta-glucosidase: RDE2_14970.

[Modules complete in this genome]
- Glycogen biosynthesis, glucose-1P => glycogen/starch (M00854)
